Porphyrin and chlorophyll metabolism in Bifidobacterium catenulatum (metagenomic species pangenome msp_0910)
Subsystem of Gut microbiome atlas model msp_0910, a genome-scale metabolic model of Bifidobacterium catenulatum (metagenomic species pangenome msp_0910). It holds 13 reactions.
The model file names no subsystems; reactions are grouped by the subsystem or pathway that their identifiers have in BiGG, VMH, KEGG or MetaCyc, so a group may be only a fragment of its pathway.

1. 5-Aminolevulinate hydro-lyase(adding 5-aminolevulinate and (rxn00029), EC 4.2.1.24
   2 5-Aminolevulinate -> 2 H2O + H+ + Porphobilinogen  (cytosol)

2. Porphobilinogen ammonia-lyase (polymerizing) (rxn00060), EC 2.5.1.61, 4.3.1.8
   H2O + 4 Porphobilinogen -> 4 NH3 + Hydroxymethylbilane  (cytosol)

3. Hydroxymethylbilane hydro-lyase(cyclizing) (rxn02264), EC 4.2.1.75
   Hydroxymethylbilane <-> H2O + UroporphyrinogenIII  (cytosol)

4. Uroporphyrinogen-III carboxy-lyase (rxn02288), EC 4.1.1.37
   4 H+ + UroporphyrinogenIII <-> 4 CO2 + CoproporphyrinogenIII  (cytosol)

5. coproporphyrinogen-III:S-adenosyl-L-methionine (rxn04704), EC 1.3.99.22
   2 S-Adenosyl-L-methionine + CoproporphyrinogenIII <-> 2 CO2 + 2 L-Methionine + ProtoporphyrinogenIX + 2 5'-Deoxyadenosine  (cytosol)

6. Protoporphyrin ferro-lyase (rxn00224), EC 4.99.1.1
   Protoporphyrin + Fe2+ -> Heme + 2 H+  (cytosol)

7. (S)-4-Amino-5-oxopentanoate 4,5-aminomutase (rxn01629), EC 5.4.3.8
   5-Aminolevulinate <-> L-Glutamate1-semialdehyde  (cytosol)

8. L-glutamate-semialdehyde: NADP+ (rxn06591), EC 1.2.1.70
   NADPH + H+ + L-Glutamyl-tRNA-Glu <-> NADP + L-Glutamate1-semialdehyde + tRNA-Glu  (cytosol)

9. L-Glutamate:tRNA(Glu) ligase (AMP-forming) (rxn06937), EC 6.1.1.17, 6.1.1.24
   ATP + L-Glutamate + H+ + tRNA-Glu -> PPi + AMP + L-Glutamyl-tRNA-Glu  (cytosol)

10. Nicotinate-nucleotide:dimethylbenzimidazole (rxn02897), EC 2.4.2.21
   Nicotinate ribonucleotide + Dimethylbenzimidazole <-> H+ + Niacin + alpha-Ribazole 5'-phosphate  (cytosol)

11. Uroporphyrinogen I carboxy-lyase (rxn03384), EC 4.1.1.37
   4 H+ + UroporphyrinogenI <-> 4 CO2 + CoproporphyrinogenI  (cytosol)

12. Precorrin 8X 11,12-methylmutase (rxn03512), EC 5.4.1.2
   H+ + Precorrin 8 <-> Hydrogenobyrinate  (cytosol)

13. cobaltochelatase (rxn10476), EC 6.6.1.2
   H2O + ATP + Co2+ + Hydrogenobyrinate diamide <-> ADP + Phosphate + 2 H+ + Cob(II)yrinate diamide  (cytosol)